Exchange/demand reaction in Capnocytophaga sp oral taxon 326 str F0382
Subsystem of AGORA2 Capnocytophaga sp oral taxon 326 str F0382, a genome-scale metabolic model of Capnocytophaga sp oral taxon 326 str F0382, version 2.01. It holds 109 reactions and 99 genes.

1. Demand for ATP, Cytosolic
   ATP + H2O => ADP + H+ + phosphate  (cytosol)
   MetaNetX MNXR892

2. DNA replication
   => DNA replication  (cytosol)
   Genes: HMPREF9073_RS14350 and unknown genes and (HMPREF9073_RS06005 or HMPREF9073_RS13885) and HMPREF9073_RS06105 and (HMPREF9073_RS06670 or HMPREF9073_RS13310) and HMPREF9073_RS14285 and (HMPREF9073_RS11130 or HMPREF9073_RS13240 or HMPREF9073_RS01060) and HMPREF9073_RS10095 and HMPREF9073_RS07635 and unknown gene and HMPREF9073_RS08175 and HMPREF9073_RS06205 and HMPREF9073_RS12210 and unknown genes and HMPREF9073_RS02755 and HMPREF9073_RS08715 and unknown gene and HMPREF9073_RS08705 and unknown gene and HMPREF9073_RS13670

3. Protein biosynthesis
   => Protein biosynthesis  (cytosol)
   Genes: HMPREF9073_RS08110 and HMPREF9073_RS00990 and unknown gene and HMPREF9073_RS00965 and HMPREF9073_RS12030 and HMPREF9073_RS05070 and HMPREF9073_RS08385 and HMPREF9073_RS05320 and HMPREF9073_RS11515 and unknown gene and HMPREF9073_RS03625 and HMPREF9073_RS08405 and HMPREF9073_RS08460 and HMPREF9073_RS11075 and HMPREF9073_RS14640 and HMPREF9073_RS12035 and HMPREF9073_RS12745 and HMPREF9073_RS08485 and HMPREF9073_RS08435 and unknown genes and HMPREF9073_RS08445 and HMPREF9073_RS11510 and HMPREF9073_RS08350 and HMPREF9073_RS08390 and HMPREF9073_RS13745 and HMPREF9073_RS11520 and HMPREF9073_RS05845 and HMPREF9073_RS10170 and unknown gene and HMPREF9073_RS08330 and HMPREF9073_RS08345 and HMPREF9073_RS07325 and HMPREF9073_RS08470 and HMPREF9073_RS08355 and HMPREF9073_RS08465 and HMPREF9073_RS08370 and HMPREF9073_RS11070 and unknown gene and HMPREF9073_RS05000 and HMPREF9073_RS01340 and HMPREF9073_RS07535 and HMPREF9073_RS08375 and HMPREF9073_RS08410 and HMPREF9073_RS08440 and HMPREF9073_RS08380 and HMPREF9073_RS12020 and HMPREF9073_RS04180 and HMPREF9073_RS04895 and HMPREF9073_RS08400 and HMPREF9073_RS02190 and HMPREF9073_RS10630 and HMPREF9073_RS08480 and HMPREF9073_RS08455 and HMPREF9073_RS13490 and HMPREF9073_RS09540 and HMPREF9073_RS07800 and HMPREF9073_RS08420 and HMPREF9073_RS11420 and HMPREF9073_RS07505 and HMPREF9073_RS04705 and HMPREF9073_RS10550 and HMPREF9073_RS05685 and HMPREF9073_RS08395 and HMPREF9073_RS11430 and HMPREF9073_RS11425 and HMPREF9073_RS08415 and HMPREF9073_RS08340 and HMPREF9073_RS13485 and HMPREF9073_RS08450 and HMPREF9073_RS08160 and HMPREF9073_RS08425 and HMPREF9073_RS11260 and HMPREF9073_RS07330 and HMPREF9073_RS07320 and HMPREF9073_RS13495 and HMPREF9073_RS08430

4. RNA transcription
   => RNA transcription  (cytosol)
   Genes: HMPREF9073_RS12675 and unknown genes and HMPREF9073_RS07100 and HMPREF9073_RS11610 and unknown gene and HMPREF9073_RS02595 and HMPREF9073_RS08335 and unknown gene and HMPREF9073_RS01755 and HMPREF9073_RS10745 and HMPREF9073_RS11440 and HMPREF9073_RS02650

Boundary reactions, cytosol, leaves the system: 4-Hydroxy-benzyl alcohol; 5-deoxyribose.

Boundary reactions, cytosol, both ways: 4,5-dihydroxy-2,3-pentanedione; Produced biomass.

Boundary reactions, extracellular space, both ways: 1,2-Diacyl-sn-glycerol (dioctadecanoyl, n-C18:0); meso-2,6-Diaminoheptanedioate; 7-Aminoclonazepam; Acetate; Adenosine; S-Adenosyl-L-homocysteine; L-alanyl-L-aspartate; L-alanyl-L-glutamine; L-alanyl-L-glutamate; L-alanylglycine; L-alanyl-L-histidine; L-alanyl-L-leucine; L-alanyl-L-threonine; 7-Amino Nitrozepam; L-arginine; Brivudine; (E)-5-(2-Bromovinyl)Uracil; calcium(2+); Cadmium; L-cysteinylglycine; Chloramphenicol; Chloride; Carbon dioxide; Co2+; Cu2+; Cytidine; Clonazepam; 2-deoxyadenosine; Deoxycytidine; Gemcitabine; 2,2-Difluorodeoxyuridine; Deoxyguanosine; Deoxyinosine; Deoxyuridine; Fe2+; Fe3+; D-Fructose; Fumarate; D-Galactose; glycolaldehyde; L-glutamate; Glycyl-L-asparagine; Glycyl-L-aspartate; Glycerol; Gly-Cys; Glycyl-L-glutamine; Glycyl-L-glutamate; Glycylleucine; Glycyl-L-methionine; Glycylphenylalanine; Glycylproline; Glycyl-L-tyrosine; proton; Water; L-histidine; L-isoleucine; Inosine; Isocaproate; Isovalerate, 3-Methylbutanoate; potassium; D-lactate; L-lactate; Lactulose; L-leucine; L-methionine; L-methionyl-L-alanine; magnesium; Mn2+; Menaquinone 7; Nitrous oxide; Sodium; Nitrosochloramphenicol; Ammonium; NMN; Nitric oxide; Nitrazepam, Benzalin, Neozepam; O2; Ornithine; L-phenylalanine; Protoheme; hydrogenphosphate; (R)-Pantothenate; Diphosphate; L-proline; Putrescine; R406; R788 (Fostamatinib); L-serine; Siroheme; sulfate; Spermidine; Sorivudine; Succinate; Thiamin; L-threonine; Thymidine; tetradecanoate (n-C14:0); L-tyrosine; Uridine; L-valine; Zinc.

Genes: HMPREF9073_RS14350, HMPREF9073_RS06005, HMPREF9073_RS13885, HMPREF9073_RS06105, HMPREF9073_RS06670, HMPREF9073_RS13310, HMPREF9073_RS14285, HMPREF9073_RS11130, HMPREF9073_RS13240, HMPREF9073_RS01060, HMPREF9073_RS10095, HMPREF9073_RS07635, HMPREF9073_RS08175, HMPREF9073_RS06205, HMPREF9073_RS12210, HMPREF9073_RS02755, HMPREF9073_RS08715, HMPREF9073_RS08705, HMPREF9073_RS13670, HMPREF9073_RS08110, HMPREF9073_RS00990, HMPREF9073_RS00965, HMPREF9073_RS12030, HMPREF9073_RS05070, HMPREF9073_RS08385, HMPREF9073_RS05320, HMPREF9073_RS11515, HMPREF9073_RS03625, HMPREF9073_RS08405, HMPREF9073_RS08460, HMPREF9073_RS11075, HMPREF9073_RS14640, HMPREF9073_RS12035, HMPREF9073_RS12745, HMPREF9073_RS08485, HMPREF9073_RS08435, HMPREF9073_RS08445, HMPREF9073_RS11510, HMPREF9073_RS08350, HMPREF9073_RS08390, HMPREF9073_RS13745, HMPREF9073_RS11520, HMPREF9073_RS05845, HMPREF9073_RS10170, HMPREF9073_RS08330, HMPREF9073_RS08345, HMPREF9073_RS07325, HMPREF9073_RS08470, HMPREF9073_RS08355, HMPREF9073_RS08465, HMPREF9073_RS08370, HMPREF9073_RS11070, HMPREF9073_RS05000, HMPREF9073_RS01340, HMPREF9073_RS07535, HMPREF9073_RS08375, HMPREF9073_RS08410, HMPREF9073_RS08440, HMPREF9073_RS08380, HMPREF9073_RS12020, HMPREF9073_RS04180, HMPREF9073_RS04895, HMPREF9073_RS08400, HMPREF9073_RS02190, HMPREF9073_RS10630, HMPREF9073_RS08480, HMPREF9073_RS08455, HMPREF9073_RS13490, HMPREF9073_RS09540, HMPREF9073_RS07800, HMPREF9073_RS08420, HMPREF9073_RS11420, HMPREF9073_RS07505, HMPREF9073_RS04705, HMPREF9073_RS10550, HMPREF9073_RS05685, HMPREF9073_RS08395, HMPREF9073_RS11430, HMPREF9073_RS11425, HMPREF9073_RS08415, HMPREF9073_RS08340, HMPREF9073_RS13485, HMPREF9073_RS08450, HMPREF9073_RS08160, HMPREF9073_RS08425, HMPREF9073_RS11260, HMPREF9073_RS07330, HMPREF9073_RS07320, HMPREF9073_RS13495, HMPREF9073_RS08430, HMPREF9073_RS12675, HMPREF9073_RS07100, HMPREF9073_RS11610, HMPREF9073_RS02595, HMPREF9073_RS08335, HMPREF9073_RS01755, HMPREF9073_RS10745, HMPREF9073_RS11440, HMPREF9073_RS02650